LUCA_anabolism (jnsturgis/LUCA_model): Porphyrin and chlorophyll metabolism
Organism: an organism or community that the file does not name
30 reactions.
The model file names no subsystems; reactions are grouped by the subsystem or pathway that their identifiers have in BiGG, VMH, KEGG or MetaCyc, so a group may be only a fragment of its pathway.

- Nicotinate D-ribonucleotide + Dimethylbenzimidazole => Nicotinate + N1-(5-Phospho-alpha-D-ribosyl)-5,6-dimethylbenzimidazole + H+ in the compartment i. KEGG R04148 (EC 2.4.2.21), no gene assigned.
- N1-(5-Phospho-alpha-D-ribosyl)-5,6-dimethylbenzimidazole + H2O => alpha-Ribazole + Orthophosphate in the compartment i. KEGG R04594 (EC 3.1.3.73), no gene assigned.
- Cobamide coenzyme + GMP + H+ <=> Adenosine-GDP-cobinamide + alpha-Ribazole in the compartment i. KEGG R05223 (EC 2.7.8.26), no gene assigned.
- Adenosyl cobinamide phosphate + GTP <=> Adenosine-GDP-cobinamide + Diphosphate in the compartment i. KEGG R05222 (EC 2.7.7.62), no gene assigned.
- Sirohydrochlorin + Cobalt ion <=> Cobalt-sirohydrochlorin + 2 H+ in the compartment i. KEGG R05807 (EC 4.99.1.3), no gene assigned.
- Cobalt-sirohydrochlorin + S-Adenosyl-L-methionine <=> Cobalt-factor III + S-Adenosyl-L-homocysteine in the compartment i. KEGG R05808 (EC 2.1.1.151), no gene assigned.
- Cobalt-precorrin 3 + S-Adenosyl-L-methionine <=> Cobalt-precorrin 4 + S-Adenosyl-L-homocysteine in the compartment i. KEGG R05809 (EC 2.1.1.131), no gene assigned.
- Cobalt-precorrin 4 + S-Adenosyl-L-methionine <=> Cobalt-precorrin 5A + S-Adenosyl-L-homocysteine in the compartment i. KEGG R05810 (EC 2.1.1.271), no gene assigned.
- Cobalt-precorrin 5B + S-Adenosyl-L-methionine + H+ <=> Cobalt-precorrin 6 + S-Adenosyl-L-homocysteine in the compartment i. KEGG R07773 (EC 2.1.1.195), no gene assigned.
- Cobalt-dihydro-precorrin 6 + S-Adenosyl-L-methionine <=> Cobalt-precorrin 7 + S-Adenosyl-L-homocysteine + CO2 in the compartment i. KEGG R07774 (EC 2.1.1.196), no gene assigned.
- Cobalt-precorrin 7 + S-Adenosyl-L-methionine <=> Cobalt-precorrin 8 + S-Adenosyl-L-homocysteine in the compartment i. KEGG R07775 (EC 2.1.1.289), no gene assigned.
- 2 S-Adenosyl-L-methionine + Uroporphyrinogen III <=> 2 S-Adenosyl-L-homocysteine + Precorrin 2 in the compartment i. KEGG R03194 (EC 2.1.1.107), no gene assigned.
- Precorrin 2 + NAD+ <=> Sirohydrochlorin + NADH + H+ in the compartment i. KEGG R03947 (EC 1.3.1.76), no gene assigned.
- Cobalt-precorrin 8 <=> Cobyrinate in the compartment i. KEGG R05814 (EC 5.4.99.60), no gene assigned.
- Cobyrinate + 2 L-Glutamine + 2 ATP + 2 H2O <=> Cob(II)yrinate a,c diamide + 2 L-Glutamate + 2 ADP + 2 Orthophosphate in the compartment i. KEGG R05815 (EC 6.3.5.11), no gene assigned.
- Adenosyl cobyrinate a,c diamide + 4 L-Glutamine + 4 ATP + 4 H2O <=> Adenosyl cobyrinate hexaamide + 4 L-Glutamate + 4 Orthophosphate + 4 ADP in the compartment i. KEGG R05225 (EC 6.3.5.10), no gene assigned.
- ATP + L-Glutamate + RNA <=> Diphosphate + AMP + L-Glutamyl-tRNA(Glu) in the compartment i. KEGG R05578 (EC 6.1.1.17), no gene assigned.
- NADPH + H+ + L-Glutamyl-tRNA(Glu) <=> NADP+ + RNA + (S)-4-Amino-5-oxopentanoate in the compartment i. KEGG R04109 (EC 1.2.1.70), no gene assigned.
- (S)-4-Amino-5-oxopentanoate <=> 5-Aminolevulinate in the compartment i. KEGG R02272 (EC 5.4.3.8), no gene assigned.
- 2 5-Aminolevulinate => Porphobilinogen + 2 H2O in the compartment i. KEGG R00036 (EC 4.2.1.24), no gene assigned.
- 4 Porphobilinogen + H2O => Hydroxymethylbilane + 4 Ammonia in the compartment i. KEGG R00084 (EC 2.5.1.61), no gene assigned.
- Hydroxymethylbilane <=> Uroporphyrinogen III + H2O in the compartment i. KEGG R03165 (EC 4.2.1.75), no gene assigned.
- ATP + Adenosyl cobyrinate hexaamide + (R)-1-Aminopropan-2-ol <=> ADP + Orthophosphate + Adenosyl cobinamide in the compartment i. KEGG R07302 (EC 6.3.1.10), no gene assigned.
- Adenosyl cobinamide + GTP <=> Adenosyl cobinamide phosphate + GDP in the compartment i. KEGG R06558 (EC 2.7.1.156), no gene assigned.
- Adenosyl cobinamide + ATP <=> Adenosyl cobinamide phosphate + ADP in the compartment i. KEGG R05221 (EC 2.7.1.156), no gene assigned.
- 2 Cob(II)yrinate a,c diamide + Reduced FMN <=> 2 Cob(I)yrinate a,c diamide + FMN + 2 H+ in the compartment i. KEGG R05218 (EC 1.16.8.-), no gene assigned.
- Cob(I)yrinate a,c diamide + ATP + H+ <=> Adenosyl cobyrinate a,c diamide + Triphosphate in the compartment i. KEGG R05220 (EC 2.5.1.17), no gene assigned.
- Cobalt-precorrin 6 + NADH + H+ <=> Cobalt-dihydro-precorrin 6 + NAD+ in the compartment i. KEGG R05812 (EC 1.3.1.106), no gene assigned.
- Cobalt-precorrin 5A + H2O <=> Cobalt-precorrin 5B + Acetaldehyde in the compartment i. KEGG R07772 (EC 3.7.1.12), no gene assigned.
- Cobalt-factor III + Reduced acceptor <=> Cobalt-precorrin 3 + Acceptor in the compartment i. KEGG R08716, no gene assigned.